purine deoxyribonucleosides degradation I in an organism or community that the file does not name
Subsystem of output_orthofinder_from_CFT073 (PaulineGHG/aucomana), a genome-scale metabolic model of an organism or community that the file does not name. It holds 4 reactions and 2 genes.

reaction | equation | compartment | EC | gene rule | PMID
ADDALT-RXN: Adenosine deaminase | H+ + H2O + 2'-deoxyadenosine → ammonium + 2'-deoxyinosine | cytosol | - | EC042_1791 | -
DEOXYINOPHOSPHOR-RXN: Purine nucleoside phosphorylase | 2'-deoxyinosine + phosphate ⇌ hypoxanthine + 2-deoxy-α-D-ribose 1-phosphate | cytosol | - | EC042_4881 | -
DEOXYADENPHOSPHOR-RXN: Purine nucleoside phosphorylase | 2'-deoxyadenosine + phosphate ⇌ adenine + 2-deoxy-α-D-ribose 1-phosphate | cytosol | - | EC042_4881 | -
DEOXYGUANPHOSPHOR-RXN: Purine nucleoside phosphorylase | 2'-deoxyguanosine + phosphate ⇌ guanine + 2-deoxy-α-D-ribose 1-phosphate | cytosol | - | EC042_4881 | -

Genes: EC042_1791, EC042_4881